One subsystem of AGORA2 Enterococcus faecium 9730219 1, a genome-scale metabolic model of Enterococcus faecium 9730219 1, version 2.01: 57 reactions and 31 genes.

- AMP + ATP <=> 2 ADP in the cytosol. Adenylate Kinase (EC 2.7.4.3), encoded by 1157429.3.87_17.peg. Rhea 12976; KEGG R00127; MetaNetX MNXR95450.
- AMP + GTP <=> ADP + GDP in the cytosol. Adentylate Kinase (GTP) (EC 2.7.4.10, 2.7.4.4), encoded by 1157429.3.87_17.peg. MetaNetX MNXR95452.
- ATP => 3,5-cyclic AMP(1-) + Diphosphate in the cytosol. Adenylate Cyclase (EC 4.6.1.1), encoded by SG7_RS15145 or SG7_RS15145. Rhea 15392; KEGG R00089; MetaNetX MNXR95444.
- ADPribose + H2O => AMP + 2 H+ + alpha-D-Ribose 5-phosphate in the cytosol. ADPribose Diphosphatase (EC 3.6.1.13), encoded by SG7_RS10445. MetaNetX MNXR95480.
- H2O + adenosine 3,5-bismonophosphate(4-) => AMP + phosphate in the cytosol. 3, 5-Bisphosphate Nucleotidase (EC 3.1.3.7, 3.1.3.97), no gene assigned. Rhea 10043; KEGG R00188; MetaNetX MNXR96321.
- ATP + Cytidine => ADP + CMP + H+ in the cytosol. ATPcytidine 5-Phosphotransferase (EC 2.7.1.213, 2.7.1.48), encoded by SG7_RS04060. Rhea 24677; KEGG R00513; MetaNetX MNXR97041.
- Cytidine + GTP => CMP + GDP + H+ in the cytosol. cytidine kinase (GTP) (EC 2.7.1.213, 2.7.1.48), encoded by SG7_RS04060. Rhea 28165; KEGG R00517; MetaNetX MNXR97042.
- ATP + CMP <=> ADP + CDP in the cytosol. Cytidylate Kinase (CMP) (EC 2.7.4.14, 2.7.4.25), encoded by SG7_RS08295. Rhea 11603; KEGG R00512; MetaNetX MNXR97047.
- AMP + CTP <=> ADP + CDP in the cytosol. adenylate kinase (CTP), encoded by 1157429.3.87_17.peg.
- ATP + CDP <=> ADP + CTP in the cytosol. Nucleoside-Diphosphate Kinase (ATP:CDP) (EC 2.7.4.6), encoded by SG7_RS10005. Rhea 25240; KEGG R00570; MetaNetX MNXR101936.
- CTP + Reduced thioredoxin => dCTP + H2O + Oxidized thioredoxin in the cytosol. ribonucleoside-triphosphate reductase (CTP) (EC 1.17.4.2), encoded by SG7_RS12560. KEGG R02022; MetaNetX MNXR104076.
- AMP + dCTP <=> ADP + dCDP in the cytosol. adenylate kinase (dCTP), encoded by 1157429.3.87_17.peg.
- ATP + dCMP <=> ADP + dCDP in the cytosol. Cytidylate Kinase (dCMP) (EC 2.7.4.13, 2.7.4.14, 2.7.4.25), encoded by SG7_RS08295. Rhea 25097; KEGG R01665; MetaNetX MNXR97053.
- ATP + dCDP <=> ADP + dCTP in the cytosol. Nucleoside-Diphosphate Kinase (ATP:dCDP) (EC 2.7.4.6), encoded by SG7_RS10005. Rhea 27681; KEGG R02326; MetaNetX MNXR101939.
- CDP + Reduced thioredoxin => dCDP + H2O + Oxidized thioredoxin in the cytosol. Ribonucleoside-Diphosphate Reductase (CDP) (EC 1.17.4.1), encoded by SG7_RS09915 and SG7_RS14945 and SG7_RS14950. KEGG R02024; MetaNetX MNXR104064.
- ATP + 2-deoxyadenosine => ADP + dAMP(2-) + H+ in the cytosol. Deoxyadenosine Kinase (EC 2.7.1.145, 2.7.1.74, 2.7.1.76), encoded by (SG7_RS05250 or SG7_RS10045 or SG7_RS04255) and (SG7_RS04255 or SG7_RS10045 or SG7_RS05250). Rhea 23455; KEGG R02089; MetaNetX MNXR97079.
- ATP + dAMP(2-) <=> ADP + dADP in the cytosol. ATP:AMP Phosphotransferase Ec:2.7.4.11, encoded by SG7_RS03635. MetaNetX MNXR68634.
- AMP + dATP <=> ADP + dADP in the cytosol. adenylate kinase (dATP), encoded by 1157429.3.87_17.peg.
- dATP + GMP <=> dADP + GDP in the cytosol. guanylate kinase (GMPdATP) (EC 2.7.4.8), encoded by SG7_RS13455 or SG7_RS06800. MetaNetX MNXR69139.
- ATP + dADP <=> ADP + dATP in the cytosol. Nucleoside-Diphosphate Kinase (ATP:dADP) (EC 2.7.4.6), encoded by SG7_RS10005. Rhea 27677; KEGG R01137; MetaNetX MNXR101940.
- ATP + Deoxyuridine => ADP + dUMP + H+ in the cytosol. Deoxyuridine Kinase (ATP:Deoxyuridine) (EC 2.7.1.145, 2.7.1.21), encoded by SG7_RS14515. Rhea 28209; KEGG R02099; MetaNetX MNXR97817.
- dUMP + 5,10-Methylenetetrahydrofolate => 7,8-Dihydrofolate + dTMP in the cytosol. Thymidylate Synthase (EC 2.1.1.45), encoded by 1157429.3.1073_20.peg. KEGG R02101; MetaNetX MNXR104889.
- ATP + dTMP => ADP + dTDP in the cytosol. DTMP Kinase (EC 2.7.4.12, 2.7.4.13, 2.7.4.9), encoded by SG7_RS12600. Rhea 13520; KEGG R02094; MetaNetX MNXR97804.
- AMP + dTTP <=> ADP + dTDP in the cytosol. adenylate kinase (dTTP), encoded by 1157429.3.87_17.peg.
- ATP + dTDP <=> ADP + dTTP in the cytosol. Nucleoside-Diphosphate Kinase (ATP:dTDP) (EC 2.7.4.6), encoded by SG7_RS10005. Rhea 27685; KEGG R02093; MetaNetX MNXR101937.
- Deoxyuridine + phosphate <=> 2-Deoxy-D-ribose 1-phosphate + uracil in the cytosol. Deoxyuridine Phosphorylase (EC 2.4.2.1, 2.4.2.2, 2.4.2.3, 2.4.2.4), encoded by (SG7_RS03485 or SG7_RS03480) or SG7_RS03440. Rhea 22827; KEGG R02484; MetaNetX MNXR97818.
- ATP + GDP <=> ADP + GTP in the cytosol. Nucleoside-Diphosphate Kinase (ATP:GDP) (EC 2.7.4.6), encoded by SG7_RS10005. Rhea 27689; KEGG R00330; MetaNetX MNXR96119.
- ATP + UDP <=> ADP + UTP in the cytosol. Nucleoside-Diphosphate Kinase (ATP:UDP) (EC 2.7.4.6), encoded by 1157429.3.1435_16.peg. Rhea 25101; KEGG R00156; MetaNetX MNXR101935.
- ATP + Ammonium + UTP => ADP + CTP + 2 H+ + phosphate in the cytosol. CTP Synthase (NH3) (EC 6.3.4.2), encoded by SG7_RS12725. Rhea 16600; KEGG R00571; MetaNetX MNXR96944.
- Cytidine + UTP => CMP + H+ + UDP in the cytosol. UTPcytidine 5-phosphotransferase (EC 2.7.1.48), encoded by SG7_RS04060. MetaNetX MNXR73672.
- Reduced thioredoxin + UTP => dUTP + H2O + Oxidized thioredoxin in the cytosol. ribonucleoside-triphosphate reductase (UTP) (EC 1.17.4.2), encoded by SG7_RS12560. KEGG R02023; MetaNetX MNXR104079.
- AMP + dUTP <=> ADP + dUDP in the cytosol. adenylate kinase (dUTP), encoded by 1157429.3.87_17.peg.
- ATP + dUDP <=> ADP + dUTP in the cytosol. Nucleoside-Diphosphate Kinase (ATP:dUDP) (EC 2.7.4.6), encoded by SG7_RS10005. Rhea 28585; KEGG R02331; MetaNetX MNXR101938.
- AMP + UTP <=> ADP + UDP in the cytosol. Uridine triphosphate:AMP phosphotransferase (EC 2.7.4.10), encoded by 1157429.3.87_17.peg. MetaNetX MNXR73615.
- Adenosine + phosphate <=> Adenine + alpha-D-Ribose 1-phosphate in the cytosol. Purine-Nucleoside Phosphorylase (Adenosine) (EC 2.4.2.1), encoded by SG7_RS03480 or SG7_RS03485. Rhea 27645; KEGG R01561; MetaNetX MNXR103343.
- Adenine + H2O + H+ => Hypoxanthine + Ammonium in the cytosol. adenine deaminase (EC 3.5.4.2), encoded by SG7_RS15335. Rhea 23691; KEGG R01244; MetaNetX MNXR95443.
- phosphate + xanthosine <=> alpha-D-Ribose 1-phosphate + Xanthine in the cytosol. Purine-Nucleoside Phosphorylase (Xanthosine) (EC 2.4.2.-, 2.4.2.1), encoded by SG7_RS03480 or SG7_RS03485. Rhea 27641; KEGG R02297; MetaNetX MNXR103349.
- ADP + Reduced thioredoxin => dADP + H2O + Oxidized thioredoxin in the cytosol. Ribonucleoside-Diphosphate Reductase (ADP) (EC 1.17.4.1), encoded by SG7_RS14945 and SG7_RS09915 and SG7_RS14950. KEGG R02017; MetaNetX MNXR104060.
- GDP + Reduced thioredoxin => dGDP + H2O + Oxidized thioredoxin in the cytosol. Ribonucleoside-Diphosphate Reductase (GDP) (EC 1.17.4.1), encoded by SG7_RS14950 and SG7_RS09915 and SG7_RS14945. KEGG R02019; MetaNetX MNXR104062.
- AMP + dGTP <=> ADP + dGDP in the cytosol. adenylate kinase (dGTP), encoded by 1157429.3.87_17.peg.
- ATP + dGMP <=> ADP + dGDP in the cytosol. Deoxyguanylate Kinase (dGMP:ATP) (EC 2.7.4.12, 2.7.4.13, 2.7.4.8), encoded by SG7_RS06800 or SG7_RS13455. Rhea 12700; KEGG R02090; MetaNetX MNXR97320.
- ATP + dGDP <=> ADP + dGTP in the cytosol. Nucleoside-Diphosphate Kinase (ATP:dGDP) (EC 2.7.4.6), encoded by SG7_RS10005. Rhea 27693; KEGG R01857; MetaNetX MNXR96118.
- dGTP + H2O => Deoxyguanosine + triphosphate(5-) in the cytosol. Nucleoside triphosphate tripolyhydrolase (EC 3.1.5.1), encoded by SG7_RS09425. MetaNetX MNXR69563.
- ATP + Deoxyguanosine => ADP + dGMP + H+ in the cytosol. ATP:Deoxyguanosine 5-Phosphotransferase (EC 2.7.1.113), encoded by (SG7_RS04255 or SG7_RS10045 or SG7_RS05250) and (SG7_RS05250 or SG7_RS10045 or SG7_RS04255). MetaNetX MNXR1527.
- AMP + triphosphate(5-) <=> ADP + Diphosphate in the cytosol. adenylate kinase (Inorganic triphosphate) (EC 2.7.4.3), encoded by SG7_RS03635. MetaNetX MNXR480.
- Reduced thioredoxin + UDP => dUDP + H2O + Oxidized thioredoxin in the cytosol. Ribonucleoside-Diphosphate Reductase (UDP) (EC 1.17.4.1), encoded by SG7_RS14950 and SG7_RS09915 and SG7_RS14945. KEGG R02018; MetaNetX MNXR104066.
- ATP + Reduced thioredoxin => dATP + H2O + Oxidized thioredoxin in the cytosol. ribonucleoside-triphosphate reductase (ATP) (EC 1.17.4.2), encoded by SG7_RS12560. KEGG R02014; MetaNetX MNXR104070.
- GTP + Reduced thioredoxin => dGTP + H2O + Oxidized thioredoxin in the cytosol. ribonucleoside-triphosphate reductase (GTP) (EC 1.17.4.2), encoded by SG7_RS12560. KEGG R02020; MetaNetX MNXR104073.
- ATP + Thymidine => ADP + dTMP + H+ in the cytosol. Thymidine Kinase (ATP:Thymidine) (EC 2.7.1.145, 2.7.1.21), encoded by SG7_RS14515. KEGG R01567; MetaNetX MNXR104885.
- ATP + UMP => ADP + UDP in the cytosol. uridylate kinase (UMP) (EC 2.7.4.22), encoded by 1157429.3.503_15.peg.
- L-aspartate + GTP + IMP => N6-(1,2-Dicarboxyethyl)-AMP + GDP + 2 H+ + phosphate in the cytosol. Adenylosuccinate Synthase (EC 6.3.4.4), encoded by 1157429.3.30.peg. Rhea 15756; KEGG R01135; MetaNetX MNXR95495.
- Cytidine + ITP(3-) => CMP + H+ + IDP(3-) in the cytosol. ITPcytidine 5-phosphotransferase (EC 2.7.4.14), encoded by SG7_RS08295. MetaNetX MNXR73711.
- ATP + IDP(3-) <=> ADP + ITP(3-) in the cytosol. Nucleoside-Diphosphate Kinase (ATP:IDP) (EC 2.7.4.6), encoded by SG7_RS10005. Rhea 30350; KEGG R00722; MetaNetX MNXR101941.
- ATP + GMP <=> ADP + GDP in the cytosol. Guanylate Kinase (GMP:ATP) (EC 2.7.4.8), encoded by SG7_RS06800 or SG7_RS13455. Rhea 20783; KEGG R00332; MetaNetX MNXR100144.
- GMP + 2 H+ + NADPH => IMP + NADP+ + Ammonium in the cytosol. GMP Reductase (EC 1.7.1.7), encoded by 1157429.3.973.peg. Rhea 17188; KEGG R01134; MetaNetX MNXR100382.
- H2O + IMP + NAD+ => H+ + NADH + Xanthosine 5-phosphate in the cytosol. IMP Dehydrogenase (EC 1.1.1.205), encoded by 1157429.3.43_19.peg. Rhea 11711; KEGG R01130; MetaNetX MNXR100830.
- ATP + L-glutamine + H2O + Xanthosine 5-phosphate => AMP + L-glutamate + GMP + 2 H+ + Diphosphate in the cytosol. GMP Synthase (EC 6.3.5.2), encoded by 1157429.3.4_17.peg. Rhea 11683; KEGG R01231; MetaNetX MNXR100384.

Genes: SG7_RS15335, 1157429.3.87_17.peg, SG7_RS03635, SG7_RS15145, SG7_RS10445, 1157429.3.30.peg, SG7_RS12725, SG7_RS04060, SG7_RS08295, SG7_RS05250, SG7_RS10045, SG7_RS04255, SG7_RS06800, SG7_RS13455, SG7_RS12600, SG7_RS14515, SG7_RS03485, SG7_RS03480, SG7_RS03440, 1157429.3.973.peg, 1157429.3.4_17.peg, 1157429.3.43_19.peg, SG7_RS10005, 1157429.3.1435_16.peg, SG7_RS09425, SG7_RS14945, SG7_RS09915, SG7_RS14950, SG7_RS12560, 1157429.3.1073_20.peg, 1157429.3.503_15.peg

Subsystem: Nucleotide interconversion